iKS1119 (Aruldoss-Immanuel/Community_model): Valine, leucine and isoleucine degradation
Organism: Bacteroides thetaiotaomicron VPI-5482
3 reactions and 3 genes.
The model file names no subsystems; reactions are grouped by the subsystem or pathway that their identifiers have in BiGG, VMH, KEGG or MetaCyc, so a group may be only a fragment of its pathway.

1. 2-oxoisovalerate dehydrogenase (acylating; 4-methyl-2-oxopentaoate) (OIVD1r), EC 1.2.1, 1.2.1.25
   4-Methyl-2-oxopentanoate + CoA + NAD+ <=> CO2 + NADH + Isovaleryl-CoA  (cytosol)

2. 2-oxoisovalerate dehydrogenase (acylating; 3-methyl-2-oxobutanoate) (OIVD2), EC 1.2.1.25
   CoA + NAD+ + 3-Methyl-2-oxobutanoate => CO2 + NADH + Isobutyryl-CoA  (cytosol)
   Genes: BT_0329 and BT_0330 and BT_0331

3. 2-oxoisovalerate dehydrogenase (acylating; 3-methyl-2-oxopentanoate) (OIVD3), EC 1.2.1, 1.2.1.25
   (S)-3-Methyl-2-oxopentanoate + CoA + NAD+ => 2-Methylbutanoyl-CoA + CO2 + NADH  (cytosol)

Genes: BT_0329, BT_0330, BT_0331